AGORA2 Helicobacter pylori NQ4076: Purine synthesis
Organism: Helicobacter pylori NQ4076
11 reactions and 6 genes.
Reactions are grouped by the subsystem they have in other AGORA2 strains.

1. adenylsuccinate lyase, EC 4.3.2.2
   N6-(1,2-Dicarboxyethyl)-AMP <=> AMP + Fumarate  (cytoplasm)
   Genes: DV70_RS02925 or WP_000893929.1 or DV70_RS02925 or WP_000893929.1

2. adenylosuccinate lyase, EC 4.3.2.2
   (S)-2-[5-Amino-1-(5-phospho-D-ribosyl)imidazole-4-carboxamido]succinate <=> 5-Amino-1-(5-Phospho-D-ribosyl)imidazole-4-carboxamide + Fumarate  (cytoplasm)
   Genes: DV70_RS02925 or WP_000893929.1 or DV70_RS02925 or WP_000893929.1

3. Phosphoribosylaminoimidazolecarboxamide Formyltransferase, EC 2.1.2.3
   10-Formyltetrahydrofolate + 5-Amino-1-(5-Phospho-D-ribosyl)imidazole-4-carboxamide <=> 5-Formamido-1-(5-phospho-D-ribosyl)imidazole-4-carboxamide + 5,6,7,8-Tetrahydrofolate  (cytoplasm)

4. IMP Cyclohydrolase, EC 2.1.2.3, 3.5.4.10
   H2O + IMP <=> 5-Formamido-1-(5-phospho-D-ribosyl)imidazole-4-carboxamide  (cytoplasm)

5. Glutamine Phosphoribosyldiphosphate Amidotransferase, EC 2.4.2.14
   L-glutamine + H2O + 5-Phospho-alpha-D-ribose 1-diphosphate => L-glutamate + Diphosphate + 5-Phospho-beta-D-ribosylamine  (cytoplasm)
   Genes: DV70_RS08005 or WP_000658912.1

6. phosphoribosylglycinamide synthetase, EC 6.3.4.13
   ATP + Glycine + 5-Phospho-beta-D-ribosylamine => ADP + N1-(5-Phospho-D-ribosyl)glycinamide + H+ + phosphate  (cytoplasm)
   Genes: WP_000654404.1 or DV70_RS07695

7. phosphoribosylglycinamide formyltransferase, irreversible, EC 2.1.2.2
   10-Formyltetrahydrofolate + N1-(5-Phospho-D-ribosyl)glycinamide => N2-Formyl-N1-(5-phospho-D-ribosyl)glycinamide + H+ + 5,6,7,8-Tetrahydrofolate  (cytoplasm)

8. Phosphoribosylformylglycinamidine Synthase, EC 6.3.5.3
   ATP + N2-Formyl-N1-(5-phospho-D-ribosyl)glycinamide + L-glutamine + H2O => ADP + 2-(Formamido)-N1-(5-phospho-D-ribosyl)acetamidine + L-glutamate + H+ + phosphate  (cytoplasm)

9. phosphoribosylaminoimidazole synthase, EC 6.3.3.1
   ATP + 2-(Formamido)-N1-(5-phospho-D-ribosyl)acetamidine => ADP + 5-amino-1-(5-phospho-D-ribosyl)imidazole + 2 H+ + phosphate  (cytoplasm)

10. Phosphoribosylaminoimidazole carboxylase, EC 4.1.1.21
   5-amino-1-(5-phospho-D-ribosyl)imidazole + ATP + Bicarbonate => 5-amino-1-(5-phospho-D-ribosyl)imidazole-4-carboxylate + ADP + H+ + phosphate  (cytoplasm)

11. phosphoribosylaminoimidazolesuccinocarboxamide synthase, EC 6.3.2.6
   5-amino-1-(5-phospho-D-ribosyl)imidazole-4-carboxylate + L-aspartate + ATP => (S)-2-[5-Amino-1-(5-phospho-D-ribosyl)imidazole-4-carboxamido]succinate + ADP + H+ + phosphate  (cytoplasm)

Genes: DV70_RS02925, WP_000893929.1, DV70_RS08005, WP_000658912.1, WP_000654404.1, DV70_RS07695